Geraniol degradation in Kluyveromyces marxianus
Subsystem of The Consensus Genome-Scale Metabolic Model of Kluyveromyces marxianus (LabFisUFV/KmarxianusEthanol), a genome-scale metabolic model of Kluyveromyces marxianus. It holds 6 reactions and 2 genes.

- H2O + (2E)-5-methylhexa-2,4-dienoyl-CoA + 2.09335 prot_W0TJE4 → 3-hydroxy-5-methylhex-4-enoyl-CoA in the cytoplasm. 3-hydroxy-5-methylhex-4-enoyl-CoA hydro-lyase (EC 4.2.1.17), encoded by FOX2.
- 3-hydroxy-5-methylhex-4-enoyl-CoA + 2.2055 prot_W0TJE4 → H2O + (2E)-5-methylhexa-2,4-dienoyl-CoA in the cytoplasm. 3-hydroxy-5-methylhex-4-enoyl-CoA hydro-lyase (reversible) (EC 4.2.1.17), encoded by FOX2.
- NAD + 3-hydroxy-5-methylhex-4-enoyl-CoA + 2.2055 prot_W0TJE4 → H+ + NADH + 5-methyl-3-oxo-4-hexenoyl-CoA in the cytoplasm. 3-hydroxy-5-methylhex-4-enoyl-CoA:NAD+ oxidoreductase (EC 1.1.1.35), encoded by FOX2.
- H+ + NADH + 5-methyl-3-oxo-4-hexenoyl-CoA + 2.15112 prot_W0TJE4 → NAD + 3-hydroxy-5-methylhex-4-enoyl-CoA in the cytoplasm. 3-hydroxy-5-methylhex-4-enoyl-CoA:NAD+ oxidoreductase (reversible) (EC 1.1.1.35), encoded by FOX2.
- NAD + 3-hydroxy-5-methylhex-4-enoyl-CoA + 0.424882 prot_W0T7P9 → H+ + NADH + 5-methyl-3-oxo-4-hexenoyl-CoA in the cytoplasm. 3-hydroxy-5-methylhex-4-enoyl-CoA:NAD+ oxidoreductase (EC 1.1.1.35), encoded by KLMA_30357.
- H+ + NADH + 5-methyl-3-oxo-4-hexenoyl-CoA + 0.32505 prot_W0T7P9 → NAD + 3-hydroxy-5-methylhex-4-enoyl-CoA in the cytoplasm. 3-hydroxy-5-methylhex-4-enoyl-CoA:NAD+ oxidoreductase (reversible) (EC 1.1.1.35), encoded by KLMA_30357.

Genes: FOX2, KLMA_30357